Cardiolipin Biosynthesis CL(13:0/i-14:0/i-21:0/22:0) (SMP0625011)

Organism: Rattus norvegicus
Category: Metabolite Pathway / Metabolic
Propagated by homology from SMP0197719

Description
Cardiolipin (CL) is an important component of the inner mitochondrial membrane where it constitutes about 20% of the total lipid composition. It is essential for the optimal function of numerous enzymes that are involved in mitochondrial energy metabolism (Wikipedia). Cardiolipin biosynthesis occurs mainly in the mitochondria, but there also exists an alternative synthesis route for CDP-diacylglycerol that takes place in the endoplasmic reticulum. This second route may supplement this pathway. All membrane-localized enzymes are coloured dark green in the image. First, dihydroxyacetone phosphate (or glycerone phosphate) from glycolysis is used by the cytosolic enzyme glycerol-3-phosphate dehydrogenase [NAD(+)] to synthesize sn-glycerol 3-phosphate. Second, the mitochondrial outer membrane enzyme glycerol-3-phosphate acyltransferase esterifies an acyl-group to the sn-1 position of sn-glycerol 3-phosphate to form 1-acyl-sn-glycerol 3-phosphate (lysophosphatidic acid or LPA). Third, the enzyme 1-acyl-sn-glycerol-3-phosphate acyltransferase converts LPA into phosphatidic acid (PA or 1,2-diacyl-sn-glycerol 3-phosphate) by esterifying an acyl-group to the sn-2 position of the glycerol backbone. PA is then transferred to the inner mitochondrial membrane to continue cardiolipin synthesis. Fourth, magnesium-dependent phosphatidate cytidylyltransferase catalyzes the conversion of PA into CDP-diacylglycerol. Fifth, CDP-diacylglycerol--glycerol-3-phosphate 3-phosphatidyltransferase synthesizes phosphatidylglycerophosphate (PGP). Sixth, phosphatidylglycerophosphatase and protein-tyrosine phosphatase dephosphorylates PGP to form phosphatidylglycerol (PG). Last, cardiolipin synthase catalyzes the synthesis of cardiolipin by transferring a phosphatidyl group from a second CDP-diacylglycerol to PG. It requires a divalent metal cation cofactor.

References
PMID 15057822, PMID 22673903, PMID 15489334, PMID 15632090